Organism: Rattus norvegicus
Category: Metabolic

Summary:
A triglyceride (TG, triacylglycerol, TAG, or triacylglyceride) is an ester derived from glycerol and three fatty acids. Triglycerides are the main constituents of body fat in humans and other animals, as well as vegetable fat. They are also present in the blood to enable the bidirectional transference of adipose fat and blood glucose from the liver, and are a major component of human skin oils (Wikipedia). De novo biosynthesis of triglycerides is also known as the phosphatidic acid pathway, and it is mainly associated with the liver and adipose tissue. All membrane-localized enzymes are coloured dark green in the image. First, dihydroxyacetone phosphate (or glycerone phosphate) from glycolysis is used by the cytosolic enzyme glycerol-3-phosphate dehydrogenase [NAD(+)] to synthesize sn-glycerol 3-phosphate. Second, the mitochondrial outer membrane enzyme glycerol-3-phosphate acyltransferase esterifies an acyl-group to the sn-1 position of sn-glycerol 3-phosphate to form 1-acyl-sn-glycerol 3-phosphate (lysophosphatidic acid or LPA). The next three steps are localized to the endoplasmic reticulum membrane. The enzyme 1-acyl-sn-glycerol-3-phosphate acyltransferase converts LPA into phosphatidic acid (1,2-diacyl-sn-glycerol 3-phosphate) by esterifying an acyl-group to the sn-2 position of the glycerol backbone. Next, magnesium-dependent phosphatidate phosphatase catalyzes the conversion of phosphatidic acid into diacylglycerol. Last, the enzyme diacylglycerol O-acyltransferase synthesizes triacylglycerol from diacylglycerol and a fatty acyl-CoA.

Proteins:
Glycerol-3-phosphate dehydrogenase [NAD(+)] (Gpd1l, D3ZAP9); Glycerol-3-phosphate acyltransferase 2, mitochondrial (Gpat2, D3ZI76); 1-acylglycerol-3-phosphate O-acyltransferase 1; Lipin 2; Diacylglycerol O-acyltransferase 1 (Dgat1, Q9ERM3)

Metabolites:
Coenzyme A; DG(18:1(11Z)/22:1(13Z)/0:0); Dihydroxyacetone phosphate; Docosadienoyl-CoA; Erucoyl-CoA; Glycerol 3-phosphate; Hydrogen Ion; LPA(18:1(11Z)/0:0); NAD; NADH; PA(18:1(11Z)/22:1(13Z)); Phosphate; TG(18:1(11Z)/22:1(13Z)/22:2(13Z,16Z)); Water; cis-Vaccenoyl-CoA

Reactions and transport:
1. NADH + Dihydroxyacetone phosphate + Hydrogen Ion => NAD + Glycerol 3-phosphate; catalyst: Glycerol-3-phosphate dehydrogenase [NAD(+)], cytoplasmic (Gpd1l)
2. Glycerol 3-phosphate + cis-Vaccenoyl-CoA => Coenzyme A + LPA(18:1(11Z)/0:0); catalyst: Glycerol-3-phosphate acyltransferase 2, mitochondrial (Gpat2)
3. Transport: LPA(18:1(11Z)/0:0) [Mitochondrial Outer Membrane] => LPA(18:1(11Z)/0:0) [Endoplasmic Reticulum Membrane]
4. LPA(18:1(11Z)/0:0) + Erucoyl-CoA => Coenzyme A + PA(18:1(11Z)/22:1(13Z)); catalyst: 1-acylglycerol-3-phosphate O-acyltransferase 1
5. Water + PA(18:1(11Z)/22:1(13Z)) => DG(18:1(11Z)/22:1(13Z)/0:0) + Phosphate; catalyst: Lipin 2
6. DG(18:1(11Z)/22:1(13Z)/0:0) + Docosadienoyl-CoA => Coenzyme A + TG(18:1(11Z)/22:1(13Z)/22:2(13Z,16Z)); catalyst: Diacylglycerol O-acyltransferase (Dgat1)

Linked pathways:
Glycolysis via Dihydroxyacetone phosphate

Pathway: De Novo Triacylglycerol Biosynthesis TG(18:1(11Z)/22:1(13Z)/22:2(13Z,16Z)) (SMP0090361, PW091381)